One subsystem of CC (cumbof/muODE), a genome-scale metabolic model of an organism or community that the file does not name: 57 reactions and 6 genes.

1. ATP:D-fructose 6-phosphotransferase, EC 2.7.1.1, 2.7.1.2
   ATP + D-Fructose -> H+ + ADP + D-fructose-6-phosphate  (cytosol)
   Genes: CP102277_1_2182

2. ITP:D-fructose 6-phosphotransferase, EC 2.7.1.1, 2.7.1.2
   ITP + D-Fructose -> H+ + IDP + D-fructose-6-phosphate  (cytosol)
   Genes: CP102277_1_2182

3. D-Ribose 1,5-phosphomutase, EC 5.4.2.7
   Ribose 1-phosphate <-> ribose-5-phosphate  (cytosol)
   Genes: CP102277_1_2286 or CP102277_1_629

4. dATP:D-fructose 6-phosphotransferase, EC 2.7.1.1, 2.7.1.2
   D-Fructose + dATP -> H+ + D-fructose-6-phosphate + dADP  (cytosol)
   Genes: CP102277_1_2182

5. ATP:D-mannose 6-phosphotransferase, EC 2.7.1.1, 2.7.1.2
   ATP + D-Mannose -> H+ + ADP + D-mannose-6-phosphate  (cytosol)
   Genes: CP102277_1_2182

6. ITP:D-mannose 6-phosphotransferase, EC 2.7.1.1, 2.7.1.2
   ITP + D-Mannose -> H+ + IDP + D-mannose-6-phosphate  (cytosol)
   Genes: CP102277_1_2182

7. dATP:D-mannose 6-phosphotransferase, EC 2.7.1.1, 2.7.1.2
   dATP + D-Mannose -> H+ + dADP + D-mannose-6-phosphate  (cytosol)
   Genes: CP102277_1_2182

8. ATP:beta-D-glucose 6-phosphotransferase, EC 2.7.1.1, 2.7.1.2
   beta-D-Glucose + ATP -> H+ + ADP + beta-D-Glucose 6-phosphate  (cytosol)
   Genes: CP102277_1_2182

9. alpha-D-glucose 1,6-phosphomutase, EC 5.4.2.2
   Glucose-1-phosphate <-> beta-D-Glucose 6-phosphate  (cytosol)
   Genes: CP102277_1_629

10. ATP:D-glucosamine 6-phosphotransferase, EC 2.7.1.1, 2.7.1.2
   ATP + GLUM -> H+ + ADP + D-Glucosamine phosphate  (cytosol)
   Genes: CP102277_1_2182

11. ITP:D-glucosamine 6-phosphotransferase, EC 2.7.1.1, 2.7.1.2
   ITP + GLUM -> H+ + IDP + D-Glucosamine phosphate  (cytosol)
   Genes: CP102277_1_2182

12. dATP:D-glucosamine 6-phosphotransferase, EC 2.7.1.1, 2.7.1.2
   dATP + GLUM -> H+ + D-Glucosamine phosphate + dADP  (cytosol)
   Genes: CP102277_1_2182

13. ATP:D-hexose 6-phosphotransferase, EC 2.7.1.1, 2.7.1.2
   ATP + D-Hexose -> ADP + D-Hexose 6-phosphate  (cytosol)
   Genes: CP102277_1_2182

14. ITP:D-hexose 6-phosphotransferase, EC 2.7.1.1, 2.7.1.2
   ITP + D-Hexose -> IDP + D-Hexose 6-phosphate  (cytosol)
   Genes: CP102277_1_2182

15. dATP:D-hexose 6-phosphotransferase, EC 2.7.1.1, 2.7.1.2
   dATP + D-Hexose -> dADP + D-Hexose 6-phosphate  (cytosol)
   Genes: CP102277_1_2182

16. ATP:D-hexose 6-phosphotransferase, EC 2.7.1.1, 2.7.1.2
   ATP + Sorbitol -> H+ + ADP + Sorbitol 6-phosphate  (cytosol)
   Genes: CP102277_1_2182

17. ITP:D-hexose 6-phosphotransferase, EC 2.7.1.1, 2.7.1.2
   ITP + Sorbitol -> H+ + IDP + Sorbitol 6-phosphate  (cytosol)
   Genes: CP102277_1_2182

18. dATP:D-hexose 6-phosphotransferase, EC 2.7.1.1, 2.7.1.2
   dATP + Sorbitol -> H+ + dADP + Sorbitol 6-phosphate  (cytosol)
   Genes: CP102277_1_2182

19. alpha-D-Hexose 1-phosphate 1,6-phosphomutase, EC 5.4.2.2
   alpha-D-Hexose 1-phosphate <-> alpha-D-Hexose 6-phosphate  (cytosol)
   Genes: CP102277_1_629

20. Dextrin 6-alpha-D-glucanohydrolase, EC 3.2.1.33, 2.4.1.25
   H2O + Starch -> D-Glucose + Amylose  (cytosol)
   Genes: CP102277_1_1968

21. ATP:D-glucose 6-phosphotransferase, EC 2.7.1.1, 2.7.1.2
   D-Glucose + ATP -> H+ + ADP + D-glucose-6-phosphate  (cytosol)
   Genes: CP102277_1_2182

22. alpha-D-Glucose 1-phosphate 1,6-phosphomutase, EC 5.4.2.2
   Glucose-1-phosphate <-> D-glucose-6-phosphate  (cytosol)
   Genes: CP102277_1_629

23. ITP:D-glucose 6-phosphotransferase, EC 2.7.1.1, 2.7.1.2
   D-Glucose + ITP -> H+ + D-glucose-6-phosphate + IDP  (cytosol)
   Genes: CP102277_1_2182

24. dATP:D-glucose 6-phosphotransferase, EC 2.7.1.1, 2.7.1.2
   D-Glucose + dATP -> H+ + D-glucose-6-phosphate + dADP  (cytosol)
   Genes: CP102277_1_2182

25. Amylomaltase (maltotriose), EC 2.4.1.25
   Maltose + Amylotriose <-> D-Glucose + Maltotetraose  (cytosol)
   Genes: CP102277_1_1968

26. Amylomaltase (maltotetraose), EC 2.4.1.25
   Maltose + Maltotetraose <-> D-Glucose + Maltopentaose  (cytosol)
   Genes: CP102277_1_1968

27. Amylomaltase (maltopentaose), EC 2.4.1.25
   Maltose + Maltopentaose <-> D-Glucose + Maltohexaose  (cytosol)
   Genes: CP102277_1_1968

28. Amylomaltase (maltohexaose), EC 2.4.1.25
   Maltose + Maltohexaose <-> D-Glucose + Maltoheptaose  (cytosol)
   Genes: CP102277_1_1968

29. 1,4-alpha-D-Glucan:orthophosphate alpha-D-glucosyltransferase, EC 2.4.1.1
   Phosphate + Starch -> Glucose-1-phosphate + Amylose  (cytosol)
   Genes: CP102277_1_17 or CP102277_1_1966

30. glycogen phosphorylase, EC 2.4.1.1
   Phosphate + branching glycogen <-> Glucose-1-phosphate + glycogen(n-1)branch  (cytosol)
   Genes: CP102277_1_17 or CP102277_1_1966

31. ITP:D-glucose 6-phosphotransferase, EC 2.7.1.1, 2.7.1.2
   beta-D-Glucose + ITP -> H+ + IDP + beta-D-Glucose 6-phosphate  (cytosol)
   Genes: CP102277_1_2182

32. ATP:D-fructose 6-phosphotransferase, EC 2.7.1.1, 2.7.1.2
   ATP + D-Fructose -> H+ + ADP + 6-O-phosphonato-beta-D-fructofuranose  (cytosol)
   Genes: CP102277_1_2182

33. ITP:D-fructose 6-phosphotransferase, EC 2.7.1.1, 2.7.1.2
   ITP + D-Fructose -> H+ + IDP + 6-O-phosphonato-beta-D-fructofuranose  (cytosol)
   Genes: CP102277_1_2182

34. D-Ribose 1,5-phosphomutase, EC 5.4.2.7
   Ribose 1-phosphate <-> alpha-D-Ribose 5-phosphate  (cytosol)
   Genes: CP102277_1_2286 or CP102277_1_629

35. dATP:D-glucose 6-phosphotransferase, EC 2.7.1.1, 2.7.1.2
   beta-D-Glucose + dATP -> H+ + dADP + beta-D-Glucose 6-phosphate  (cytosol)
   Genes: CP102277_1_2182

36. dATP:D-fructose 6-phosphotransferase, EC 2.7.1.1, 2.7.1.2
   D-Fructose + dATP -> H+ + dADP + 6-O-phosphonato-beta-D-fructofuranose  (cytosol)
   Genes: CP102277_1_2182

37. ATP:D-mannose 6-phosphotransferase, EC 2.7.1.1, 2.7.1.2
   ATP + ALPHA-D-MANNOSE -> H+ + ADP + D-mannose-6-phosphate  (cytosol)
   Genes: CP102277_1_2182

38. ATP:D-mannose 6-phosphotransferase, EC 2.7.1.1, 2.7.1.2
   ATP + beta-D-Mannose -> H+ + ADP + D-mannose-6-phosphate  (cytosol)
   Genes: CP102277_1_2182

39. ITP:D-mannose 6-phosphotransferase, EC 2.7.1.1, 2.7.1.2
   ITP + ALPHA-D-MANNOSE -> H+ + IDP + D-mannose-6-phosphate  (cytosol)
   Genes: CP102277_1_2182

40. ITP:D-mannose 6-phosphotransferase, EC 2.7.1.1, 2.7.1.2
   ITP + beta-D-Mannose -> H+ + IDP + D-mannose-6-phosphate  (cytosol)
   Genes: CP102277_1_2182

41. dATP:D-mannose 6-phosphotransferase, EC 2.7.1.1, 2.7.1.2
   dATP + ALPHA-D-MANNOSE -> H+ + dADP + D-mannose-6-phosphate  (cytosol)
   Genes: CP102277_1_2182

42. dATP:D-mannose 6-phosphotransferase, EC 2.7.1.1, 2.7.1.2
   dATP + beta-D-Mannose -> H+ + dADP + D-mannose-6-phosphate  (cytosol)
   Genes: CP102277_1_2182

43. ATP:D-glucosamine 6-phosphotransferase, EC 2.7.1.1, 2.7.1.2
   ATP + beta-D-Glucosamine -> H+ + ADP + D-Glucosamine phosphate  (cytosol)
   Genes: CP102277_1_2182

44. ITP:D-glucosamine 6-phosphotransferase, EC 2.7.1.1, 2.7.1.2
   ITP + beta-D-Glucosamine -> H+ + IDP + D-Glucosamine phosphate  (cytosol)
   Genes: CP102277_1_2182

45. dATP:D-glucosamine 6-phosphotransferase, EC 2.7.1.1, 2.7.1.2
   dATP + beta-D-Glucosamine -> H+ + D-Glucosamine phosphate + dADP  (cytosol)
   Genes: CP102277_1_2182

46. ATP:D-fructose 6-phosphotransferase, EC 2.7.1.1, 2.7.1.2
   ATP + FRUCTOSE -> H+ + ADP + 6-O-phosphonato-beta-D-fructofuranose  (cytosol)
   Genes: CP102277_1_2182

47. R06158, EC 3.2.1.33, 2.4.1.25
   H2O + Dextrin -> Amylose + ALPHA-D-GLUCOSE  (cytosol)
   Genes: CP102277_1_1968

48. ITP:D-glucose 6-phosphotransferase, EC 2.7.1.1, 2.7.1.2
   ITP + ALPHA-D-GLUCOSE -> H+ + IDP + 6-O-phosphonato-alpha-D-glucopyranose  (cytosol)
   Genes: CP102277_1_2182

49. dATP:D-glucose 6-phosphotransferase, EC 2.7.1.1, 2.7.1.2
   dATP + ALPHA-D-GLUCOSE -> H+ + dADP + 6-O-phosphonato-alpha-D-glucopyranose  (cytosol)
   Genes: CP102277_1_2182

50. ATP:alpha-D-glucose 6-phosphotransferase, EC 2.7.1.1, 2.7.1.2
   ATP + ALPHA-D-GLUCOSE -> H+ + ADP + 6-O-phosphonato-alpha-D-glucopyranose  (cytosol)
   Genes: CP102277_1_2182

51. R06185, EC 2.4.1.1
   Phosphate + Dextrin -> Glucose-1-phosphate + Amylose  (cytosol)
   Genes: CP102277_1_17 or CP102277_1_1966

52. gamma-amylase (exo, acting on n=27 starch), EC 3.2.1.3
   26 H2O + starch (n=27, 3xalpha1-6, 23xalpha1-4)-e0 -> 27 D-Glucose  (extracellular space)

53. gamma-amylase (exo, acting on maltotridecaose), EC 3.2.1.3
   12 H2O + Maltotridecaose-e0 -> 13 D-Glucose  (extracellular space)

54. gamma-amylase (exo, acting on Maltoundecaose), EC 3.2.1.3
   10 H2O + Maltoundecaose-e0 -> 11 D-Glucose  (extracellular space)

55. gamma-amylase (exo, acting on Maltooctaose), EC 3.2.1.3
   7 H2O + Maltooctaose-e0 -> 8 D-Glucose  (extracellular space)

56. gamma-amylase (exo, acting on Maltohexaose), EC 3.2.1.3
   5 H2O + Maltohexaose-e0 -> 6 D-Glucose  (extracellular space)

57. gamma-amylase (exo, acting on n=19 starch), EC 3.2.1.3
   18 H2O + starch (n=19, 3xalpha1-6, 15xalpha1-4)-e0 -> 19 D-Glucose  (extracellular space)

Genes: CP102277_1_2182, CP102277_1_629, CP102277_1_2286, CP102277_1_1968, CP102277_1_17, CP102277_1_1966

Subsystem: glycogen degradation II